Path2Models BMID000000141868: Benzoxazinoid biosynthesis
Organism: Microlunatus phosphovorus (strain ATCC 700054 / DSM 10555 / JCM 9379 / NBRC 101784 / NCIMB 13414 / VKM Ac-1990 / NM-1)
1 reaction and 3 genes.
The model assigns no subsystems; reactions are grouped by the KEGG pathway of their KEGG reaction, so a group may be only a fragment of its pathway. Arrows are two-way because the pipeline did not curate directions.

reaction | equation | compartment | EC | gene rule | PMID
(1S,2R)-1-C-(indol-3-yl)glycerol 3-phosphate D-glyceraldehyde-3-phosphate-lyase | indole + D-glyceraldehyde 3-phosphate <-> (1S,2R)-1-C-(indol-3-yl)glycerol 3-phosphate(2-) | intracellular | 4.1.2.8, 4.2.1.20 | MLP_29270 or MetaCyc_GHBY_2949_MONOMER or MetaCyc_GHBY_2950_MONOMER | -